# Phenylalanine, tyrosine and tryptophan biosynthesis - Corynebacterium diphtheriae 241
KEGG pathway cdp00400
Organism: Corynebacterium diphtheriae 241 (Prokaryotes > Bacteria > Actinomycetota > Corynebacterium)
Genes are placed on KEGG's reference pathway by orthology. The organism may not use every step.
Class: Metabolism > Amino acid metabolism

Shikimate pathway, phosphoenolpyruvate + erythrose-4P => chorismate (module M00022, complete in this genome):
Step 1: Phosphoenolpyruvate + D-Erythrose 4-phosphate => 2-Dehydro-3-deoxy-D-arabino-heptonate 7-phosphate. Phosphoenolpyruvate + D-Erythrose 4-phosphate + H2O <=> 2-Dehydro-3-deoxy-D-arabino-heptonate 7-phosphate + Orthophosphate (R01826, EC 2.5.1.54). Catalysed by 3-deoxy-7-phosphoheptulonate synthase: aroG (CD241_1552).
Step 2: 2-Dehydro-3-deoxy-D-arabino-heptonate 7-phosphate => 3-Dehydroquinate. 2-Dehydro-3-deoxy-D-arabino-heptonate 7-phosphate <=> 3-Dehydroquinate + Orthophosphate (R03083, EC 4.2.3.4). Catalysed by 3-dehydroquinate synthase: aroB (CD241_1271).
Step 3: 3-Dehydroquinate <=> 3-Dehydroshikimate. 3-Dehydroquinate <=> 3-Dehydroshikimate + H2O (R03084, EC 4.2.1.10). Catalysed by 3-dehydroquinate dehydratase II: aroD (CD241_1270).
Step 4: 3-Dehydroshikimate <=> Shikimate. Shikimate + NADP+ <=> 3-Dehydroshikimate + NADPH + H+ (R02413, EC 1.1.1.25). Catalysed by shikimate dehydrogenase: CD241_0915.
Step 5: Shikimate => Shikimate 3-phosphate. ATP + Shikimate <=> ADP + Shikimate 3-phosphate (R02412, EC 2.7.1.71). Catalysed by shikimate kinase: aroK (CD241_1272).
Step 6: Shikimate 3-phosphate <=> 5-O-(1-Carboxyvinyl)-3-phosphoshikimate. Phosphoenolpyruvate + Shikimate 3-phosphate <=> Orthophosphate + 5-O-(1-Carboxyvinyl)-3-phosphoshikimate (R03460, EC 2.5.1.19). Catalysed by 3-phosphoshikimate 1-carboxyvinyltransferase: aroA (CD241_0644).
Step 7: 5-O-(1-Carboxyvinyl)-3-phosphoshikimate => Chorismate. 5-O-(1-Carboxyvinyl)-3-phosphoshikimate <=> Chorismate + Orthophosphate (R01714, EC 4.2.3.5). Catalysed by chorismate synthase: aroC (CD241_1273).

Tryptophan biosynthesis, chorismate => tryptophan (module M00023, complete in this genome):
Step 1: Chorismate => Anthranilate. Chorismate + Ammonia <=> Anthranilate + Pyruvate + H2O (R00985, EC 4.1.3.27). Catalysed by anthranilate synthase component I: trpE (CD241_2232); anthranilate synthase component II: trpG (CD241_2233). Alternatively: Chorismate + L-Glutamine <=> Anthranilate + Pyruvate + L-Glutamate (R00986, EC 4.1.3.27). Catalysed by anthranilate synthase component I: trpE; anthranilate synthase component II: trpG.
Step 2: Anthranilate <=> N-(5-Phospho-D-ribosyl)anthranilate. N-(5-Phospho-D-ribosyl)anthranilate + Diphosphate <=> Anthranilate + 5-Phospho-alpha-D-ribose 1-diphosphate (R01073, EC 2.4.2.18). Catalysed by anthranilate phosphoribosyltransferase: trpD (CD241_2234).
Step 3: N-(5-Phospho-D-ribosyl)anthranilate <=> 1-(2-Carboxyphenylamino)-1-deoxy-D-ribulose 5-phosphate (R03509, EC 5.3.1.24). Catalysed by indole-3-glycerol phosphate synthase / phosphoribosylanthranilate isomerase: trpC1 (CD241_2235); phosphoribosyl isomerase A: hisA (CD241_1498).
Step 4: 1-(2-Carboxyphenylamino)-1-deoxy-D-ribulose 5-phosphate <=> Indoleglycerol phosphate. 1-(2-Carboxyphenylamino)-1-deoxy-D-ribulose 5-phosphate <=> Indoleglycerol phosphate + CO2 + H2O (R03508, EC 4.1.1.48). Catalysed by indole-3-glycerol phosphate synthase: trpC2 (CD241_1493); indole-3-glycerol phosphate synthase / phosphoribosylanthranilate isomerase: trpC1.
Step 5: Indoleglycerol phosphate <=> L-Tryptophan. L-Serine + Indoleglycerol phosphate <=> L-Tryptophan + D-Glyceraldehyde 3-phosphate + H2O (R02722, EC 4.2.1.20). Catalysed by tryptophan synthase alpha chain: trpA (CD241_2240); tryptophan synthase beta chain: trpB1 (CD241_2231), trpB2 (CD241_2239).

Phenylalanine biosynthesis, chorismate => phenylpyruvate => phenylalanine (module M00024, partly present):
Step 1: Chorismate <=> Prephenate (R01715, EC 5.4.99.5). Catalysed by chorismate mutase: CD241_0748.
Step 2: Prephenate => Phenylpyruvate. Prephenate <=> Phenylpyruvate + H2O + CO2 (R01373, EC 4.2.1.51). Catalysed by prephenate dehydratase: pheA (CD241_2136).
Step 3: Phenylpyruvate <=> L-Phenylalanine. L-Phenylalanine + 2-Oxoglutarate <=> Phenylpyruvate + L-Glutamate (R00694, EC 2.6.1.1, 2.6.1.9). Catalysed by aspartate aminotransferase: CD241_0696; histidinol-phosphate aminotransferase: CD241_0176, hisC (CD241_1503), CD241_1614.

Tyrosine biosynthesis, chorismate => HPP => tyrosine (module M00025, partly present):
Step 1: Chorismate <=> Prephenate. Reaction R01715 (CD241_0748), as in step 1 of module M00024.
Step 2: Prephenate <=> 3-(4-Hydroxyphenyl)pyruvate. Prephenate + NAD+ <=> 3-(4-Hydroxyphenyl)pyruvate + CO2 + NADH + H+ (R01728, EC 1.3.1.12). Catalysed by prephenate dehydrogenase: CD241_0198.
Step 3: 3-(4-Hydroxyphenyl)pyruvate <=> L-Tyrosine. L-Tyrosine + 2-Oxoglutarate <=> 3-(4-Hydroxyphenyl)pyruvate + L-Glutamate (R00734, EC 2.6.1.1, 2.6.1.9). Catalysed by aspartate aminotransferase: CD241_0696; histidinol-phosphate aminotransferase: CD241_0176, hisC, CD241_1614.

Further reactions:
* L-Arogenate => L-Phenylalanine. L-Arogenate <=> L-Phenylalanine + H2O + CO2 (R00691, EC 4.2.1.51). Catalysed by prephenate dehydratase: pheA.
* Indoleglycerol phosphate <=> Indole. Indoleglycerol phosphate <=> Indole + D-Glyceraldehyde 3-phosphate (R02340, EC 4.2.1.20). Catalysed by tryptophan synthase alpha chain: trpA; tryptophan synthase beta chain: trpB1, trpB2.
* Indole => L-Tryptophan. L-Serine + Indole <=> L-Tryptophan + H2O (R00674, EC 4.2.1.20). Catalysed by tryptophan synthase alpha chain: trpA; tryptophan synthase beta chain: trpB1, trpB2.

Modules complete in this genome:
* Shikimate pathway, phosphoenolpyruvate + erythrose-4P => chorismate (M00022)
* Tryptophan biosynthesis, chorismate => tryptophan (M00023)
